One subsystem of AGORA2 Staphylococcus aureus M0687, a genome-scale metabolic model of Staphylococcus aureus M0687, version 2.01: 11 reactions and 11 genes.

1. 3-deoxy-D-arabino-heptulosonate 7-phosphate synthetase, EC 4.1.2.15
   D-Erythrose 4-phosphate + H2O + Phosphoenolpyruvate -> 2-Dehydro-3-deoxy-D-arabino-heptonate 7-phosphate + phosphate  (cytosol)
   Genes: unknown genes and U37_RS11690

2. 3-dehydroquinate synthase, EC 4.2.3.4
   2-Dehydro-3-deoxy-D-arabino-heptonate 7-phosphate -> 3-Dehydroquinate + phosphate  (cytosol)
   Genes: U37_RS10050

3. 3-dehydroquinate dehydratase, irreversible, EC 4.2.1.10
   3-Dehydroquinate -> 3-Dehydroshikimate + H2O  (cytosol)
   Genes: U37_RS06945

4. shikimate dehydrogenase, EC 1.1.1.25
   3-Dehydroshikimate + H+ + NADPH <-> NADP+ + Shikimate  (cytosol)
   Genes: U37_RS11010

5. shikimate kinase, EC 2.7.1.71
   ATP + Shikimate -> ADP + H+ + Shikimate 5-phosphate  (cytosol)
   Genes: 1158692.3.1320_1.peg

6. 3-phosphoshikimate 1-carboxyvinyltransferase, EC 2.5.1.19
   Phosphoenolpyruvate + Shikimate 5-phosphate <-> 5-O-(1-Carboxyvinyl)-3-phosphoshikimate + phosphate  (cytosol)
   Genes: 1158692.3.1178_6.peg

7. chorismate synthase, EC 4.2.3.5
   5-O-(1-Carboxyvinyl)-3-phosphoshikimate -> chorismate + phosphate  (cytosol)
   Genes: 1158692.3.1180_9.peg

8. chorismate mutase, EC 5.4.99.5
   chorismate -> Prephenate  (cytosol)
   Genes: 1158692.3.1516_10.peg

9. L-arogenate:2-oxoglutarate aminotransferase, EC 2.6.1.57
   L-Arogenate + Oxaloacetate <-> L-aspartate + Prephenate  (cytosol)
   Genes: 1158692.3.1711_21.peg or 1158692.3.468_17.peg

10. prephenate dehydratase, EC 4.2.1.51
   H+ + Prephenate -> CO2 + H2O + keto-phenylpyruvate  (cytosol)
   Genes: 1158692.3.1690_13.peg

11. Phenylalanine Transaminase, EC 2.6.1.1, 2.6.1.42, 2.6.1.5, 2.6.1.57, 2.6.1.58, 2.6.1.9
   2-Oxoglutarate + L-phenylalanine <-> L-glutamate + keto-phenylpyruvate  (cytosol)
   Genes: 1158692.3.1711_21.peg or 1158692.3.468_17.peg

Genes: 1158692.3.1516_10.peg, 1158692.3.1180_9.peg, U37_RS11690, U37_RS10050, U37_RS06945, 1158692.3.1711_21.peg, 1158692.3.468_17.peg, 1158692.3.1690_13.peg, 1158692.3.1178_6.peg, U37_RS11010, 1158692.3.1320_1.peg

Subsystem: Phenylalanine metabolism